NT5051 (franciscozorrilla/melanie_screen_GEMs): Inorganic Ion Transport and Metabolism
Organism: an organism or community that the file does not name
47 reactions and 25 genes.
The model file names no subsystems; reactions are grouped by the subsystem or pathway that their identifiers have in BiGG, VMH, KEGG or MetaCyc, so a group may be only a fragment of its pathway.

1. Calcium / sodium antiporter (1:1)
   Calcium [cytosol] + Sodium [periplasm] <=> Sodium [cytosol] + Calcium [periplasm]
   Genes: NZ_JAHOKL010000003_1_220

2. Cadmium (+2) transport in via permease (no H+)
   Cadmium [periplasm] => Cadmium [cytosol]

3. Chloride transport out via proton antiport (2:1) (periplasm)
   H+ [cytosol] + 2 Chloride [periplasm] => 2 Chloride [cytosol] + H+ [periplasm]
   Genes: NZ_JAHOKL010000004_1_162 or NZ_JAHOKL010000006_1_54

4. Cuprous Oxidase (Cu+1), EC 1.16.3
   4 Cu+ + 4 H+ + O2 => 4 Cu2+ + 2 H2O  (periplasm)

5. FMNH2-dependent monooxygenase, EC 1.14.14.5
   Reduced FMN + Isethionic acid + O2 => FMN + Glycolaldehyde + H+ + H2O + Sulfite  (cytosol)

6. FMNH2-dependent monooxygenase (methanesulfonate), EC 1.14.14.5
   Reduced FMN + Methanesulfonate + O2 => Formaldehyde + FMN + H+ + H2O + Sulfite  (cytosol)

7. FMNH2-dependent monooxygenase (ethanesulfonate)
   Ethanesulfonate + Reduced FMN + O2 => Acetaldehyde + FMN + H+ + H2O + Sulfite  (cytosol)

8. FMNH2-dependent monooxygenase (butanesulfonate), EC 1.14.14.5
   Butanesulfonate + Reduced FMN + O2 => Butanal + FMN + H+ + H2O + Sulfite  (cytosol)

9. FMNH2-dependent monooxygenase (sulfoacetate)
   Reduced FMN + O2 + Sulfoacetate => FMN + Glyoxylate + H+ + H2O + Sulfite  (cytosol)

10. Iron (II) transport via ABC system (periplasm)
   ATP [cytosol] + H2O [cytosol] + Fe2+ [periplasm] => ADP [cytosol] + Fe2+ [cytosol] + H+ [cytosol] + Phosphate [cytosol]
   Genes: NZ_JAHOKL010000002_1_401 or NZ_JAHOKL010000014_1_67

11. Iron (III) transport via ABC system (periplasm to cytoplasm), EC 3.6.3.30
   ATP [cytosol] + H2O [cytosol] + Fe3+ [periplasm] => ADP [cytosol] + Fe3+ [cytosol] + H+ [cytosol] + Phosphate [cytosol]
   Genes: NZ_JAHOKL010000005_1_184

12. Iron transport from ferric-dicitrate via ABC system (periplasm)
   ATP [cytosol] + H2O [cytosol] + Fe(III)dicitrate [periplasm] => ADP [cytosol] + 2 Citrate [cytosol] + Fe3+ [cytosol] + H+ [cytosol] + Phosphate [cytosol]
   Genes: NZ_JAHOKL010000013_1_69

13. Fe-enterobactin transport via ABC system (periplasm), EC 3.6.3.34
   ATP [cytosol] + H2O [cytosol] + Fe-enterobactin [periplasm] => ADP [cytosol] + Fe-enterobactin [cytosol] + H+ [cytosol] + Phosphate [cytosol]
   Genes: NZ_JAHOKL010000013_1_69

14. Fe-enterobactin reduction (Fe(III)-unloading)
   Flavin adenine dinucleotide reduced + 2 Fe-enterobactin => 2 Enterochelin + Flavin adenine dinucleotide oxidized + 2 Fe2+ + 2 H+  (cytosol)

15. Fe-enterobactin reduction (Fe(III)-unloading)
   2 Fe-enterobactin + Reduced FMN => 2 Enterochelin + 2 Fe2+ + FMN + 2 H+  (cytosol)

16. Fe-enterobactin reduction (Fe(III)-unloading)
   2 Fe-enterobactin + Reduced riboflavin => 2 Enterochelin + 2 Fe2+ + 2 H+ + Riboflavin  (cytosol)

17. Enterochelin transport (secretion periplasm)
   Enterochelin [periplasm] + H+ [periplasm] => H+ [cytosol] + Enterochelin [extracellular space]
   Genes: NZ_JAHOKL010000004_1_21 or NZ_JAHOKL010000013_1_63

18. Magnesium (Mg+2) ABC transporter (ubtake, periplasm), EC 3.6.3.2
   ATP [cytosol] + H2O [cytosol] + Magnesium [periplasm] => ADP [cytosol] + H+ [cytosol] + Magnesium [cytosol] + Phosphate [cytosol]
   Genes: NZ_JAHOKL010000005_1_77

19. Manganese Mn2 transport via ABC system periplasm, EC 3.6.3.35
   ATP [cytosol] + H2O [cytosol] + Mn2+ [periplasm] => ADP [cytosol] + H+ [cytosol] + Mn2+ [cytosol] + Phosphate [cytosol]
   Genes: NZ_JAHOKL010000011_1_59

20. Molybdate transport via ABC system (periplasm), EC 3.6.3.29
   ATP [cytosol] + H2O [cytosol] + Molybdate [periplasm] => ADP [cytosol] + H+ [cytosol] + Molybdate [cytosol] + Phosphate [cytosol]
   Genes: NZ_JAHOKL010000004_1_252

21. Nitrious oxide transport (diffusion)
   Nitrous oxide [periplasm] <=> Nitrous oxide [cytosol]
   Genes: none (spontaneous)

22. Sodium proton antiporter (H:NA is 2) (periplasm)
   Sodium [cytosol] + 2 H+ [periplasm] => 2 H+ [cytosol] + Sodium [periplasm]
   Genes: NZ_JAHOKL010000007_1_94

23. Sodium transport out via proton antiport (cytoplasm to periplasm)
   Sodium [cytosol] + H+ [periplasm] => H+ [cytosol] + Sodium [periplasm]
   Genes: NZ_JAHOKL010000002_1_206

24. Ammonia reversible transport (periplasm)
   Ammonium [periplasm] <=> Ammonium [cytosol]
   Genes: none (spontaneous)

25. Nickel transport via ABC system (uptake, periplasm), EC 3.6.3.24
   ATP [cytosol] + H2O [cytosol] + Nickel [periplasm] => ADP [cytosol] + H+ [cytosol] + Nickel [cytosol] + Phosphate [cytosol]
   Genes: NZ_JAHOKL010000005_1_87

26. NO transport (diffusion)
   Nitric oxide [periplasm] <=> Nitric oxide [cytosol]
   Genes: none (spontaneous)

27. O2 transport via diffusion (periplasm)
   O2 [periplasm] <=> O2 [cytosol]
   Genes: none (spontaneous)

28. Phosphate transport via ABC system (uptake, periplasm), EC 3.6.3.27
   ATP [cytosol] + H2O [cytosol] + Phosphate [periplasm] => ADP [cytosol] + H+ [cytosol] + 2 Phosphate [cytosol]
   Genes: NZ_JAHOKL010000001_1_21

29. Salmochelin s2 Fe III import
   H+ [periplasm] + Salmochelin-S2-Fe-III [extracellular space] => H+ [cytosol] + Salmochelin-S2-Fe-III [periplasm]
   Genes: NZ_JAHOKL010000004_1_124

30. Salmochelin s2 Fe III transport via ABC system periplasm
   ATP [cytosol] + H2O [cytosol] + Salmochelin-S2-Fe-III [periplasm] => ADP [cytosol] + H+ [cytosol] + Phosphate [cytosol] + Salmochelin-S2-Fe-III [cytosol]
   Genes: NZ_JAHOKL010000013_1_69

31. Salmochelin s2 Fe III reduction and offloading
   Flavin adenine dinucleotide reduced + 2 Salmochelin-S2-Fe-III => Flavin adenine dinucleotide oxidized + 2 Fe2+ + 2 H+ + 2 Salmochelin-S2  (cytosol)

32. Salmochelin s2 hydrolase
   H2O + Salmochelin-S2 => Salmochelin-S1 + Salmochelin-SX  (cytosol)

33. Salmochelin s1 hydrolase
   H2O + Salmochelin-S1 => 2,3-dihydroxybenzoylserine + Salmochelin-SX  (cytosol)

34. Salmochelin S4 Fe III transport via ABC system periplasm
   ATP [cytosol] + H2O [cytosol] + Salmochelin-S4-Fe-III [periplasm] => ADP [cytosol] + H+ [cytosol] + Phosphate [cytosol] + Salmochelin-S4-Fe-III [cytosol]
   Genes: NZ_JAHOKL010000013_1_69

35. Salmochelin S4 Fe III reduction Fe III unloading
   Flavin adenine dinucleotide reduced + 2 Salmochelin-S4-Fe-III => Flavin adenine dinucleotide oxidized + 2 Fe2+ + 2 H+ + 2 Salmochelin-S4  (cytosol)

36. Salmochelin S4 Fe III reduction Fe III unloading
   Reduced FMN + 2 Salmochelin-S4-Fe-III => 2 Fe2+ + FMN + 2 H+ + 2 Salmochelin-S4  (cytosol)

37. Salmochelin S4 Fe III reduction Fe III unloading
   Reduced riboflavin + 2 Salmochelin-S4-Fe-III => 2 Fe2+ + 2 H+ + Riboflavin + 2 Salmochelin-S4  (cytosol)

38. Salmochelin s4 hydrolase
   H2O + Salmochelin-S4 => Salmochelin-S2  (periplasm)

39. Salmochelin s2 secretion
   Salmochelin-S2 [periplasm] => Salmochelin-S2 [extracellular space]

40. Salmochelin S4 transport secretion periplasm
   H+ [periplasm] + Salmochelin-S4 [periplasm] => H+ [cytosol] + Salmochelin-S4 [extracellular space]

41. Sulfate transport via ABC system (periplasm), EC 3.6.3.25
   ATP [cytosol] + H2O [cytosol] + Sulfate [periplasm] => ADP [cytosol] + H+ [cytosol] + Phosphate [cytosol] + Sulfate [cytosol]
   Genes: NZ_JAHOKL010000004_1_252 or NZ_JAHOKL010000008_1_52

42. Thiosulfate transport via ABC system (periplasm), EC 3.6.3.25
   ATP [cytosol] + H2O [cytosol] + Thiosulfate [periplasm] => ADP [cytosol] + H+ [cytosol] + Phosphate [cytosol] + Thiosulfate [cytosol]
   Genes: NZ_JAHOKL010000004_1_252 or NZ_JAHOKL010000008_1_52

43. Potassium ABC transporter (periplasm), EC 3.6.3.12
   ATP [cytosol] + H2O [cytosol] + Potassium [periplasm] => ADP [cytosol] + H+ [cytosol] + Potassium [cytosol] + Phosphate [cytosol]
   Genes: NZ_JAHOKL010000002_1_29

44. Potassium transport out via proton antiport (periplasm)
   Potassium [cytosol] + H+ [periplasm] => H+ [cytosol] + Potassium [periplasm]
   Genes: NZ_JAHOKL010000001_1_256

45. Potassium transport in via proton symport (periplasm)
   H+ [periplasm] + Potassium [periplasm] => H+ [cytosol] + Potassium [cytosol]
   Genes: NZ_JAHOKL010000005_1_107 or NZ_JAHOKL010000015_1_19

46. Zinc (Zn+2) ABC transporter, efflux (periplasm), EC 3.6.3.5
   ATP [cytosol] + H2O [cytosol] + Zinc [cytosol] => ADP [cytosol] + H+ [cytosol] + Phosphate [cytosol] + Zinc [periplasm]
   Genes: NZ_JAHOKL010000001_1_377

47. Zinc (Zn+2) transport via ABC system (periplasm), EC 3.6.3.5
   ATP [cytosol] + H2O [cytosol] + Zinc [periplasm] => ADP [cytosol] + H+ [cytosol] + Phosphate [cytosol] + Zinc [cytosol]
   Genes: NZ_JAHOKL010000008_1_52 or NZ_JAHOKL010000011_1_59 or (NZ_JAHOKL010000003_1_247 and NZ_JAHOKL010000003_1_248)